# Benzoate degradation - Formosa sp. Hel3_A1_48
KEGG pathway foh00362
Organism: Formosa sp. Hel3_A1_48 (Prokaryotes > Bacteria > Bacteroidota > Formosa)
Derived from the reference map by orthology, which does not show that the pathway is active here.
Class: Metabolism > Xenobiotics biodegradation and metabolism

Reactions:
  2-Hydroxymuconate semialdehyde => 2-Hydroxymuconate. 2-Hydroxymuconate semialdehyde + NAD+ + H2O <=> 2-Hydroxymuconate + NADH + H+ (R02762, EC 1.2.1.85). Catalysed by aminomuconate-semialdehyde/2-hydroxymuconate-6-semialdehyde dehydrogenase: FORMA_06690.
  3-Oxoadipyl-CoA => Succinyl-CoA + Acetyl-CoA. Succinyl-CoA + Acetyl-CoA <=> CoA + 3-Oxoadipyl-CoA (R00829, EC 2.3.1.16). Catalysed by acetyl-CoA acyltransferase: FORMA_16970.
  3-Hydroxypimeloyl-CoA => 3-Oxopimeloyl-CoA. 3-Hydroxypimeloyl-CoA + NAD+ <=> 3-Oxopimeloyl-CoA + NADH + H+ (R05305, EC 1.1.1.35). Catalysed by 3-hydroxyacyl-CoA dehydrogenase: FORMA_16980.
  3-Oxopimeloyl-CoA => Glutaryl-CoA. 3-Oxopimeloyl-CoA + CoA <=> Glutaryl-CoA + Acetyl-CoA (R05586, EC 2.3.1.16). Catalysed by acetyl-CoA acyltransferase: FORMA_16970.
  Glutaryl-CoA => Crotonoyl-CoA. Glutaryl-CoA + Electron-transferring flavoprotein <=> Crotonoyl-CoA + Reduced electron-transferring flavoprotein + CO2 (R02488, EC 1.3.8.6). Catalysed by glutaryl-CoA dehydrogenase: FORMA_04850.
  (S)-3-Hydroxybutanoyl-CoA => Acetoacetyl-CoA. (S)-3-Hydroxybutanoyl-CoA + NADP+ <=> Acetoacetyl-CoA + NADPH + H+ (R01976, EC 1.1.1.157). Catalysed by 3-hydroxybutyryl-CoA dehydrogenase: FORMA_02850.
  Acetoacetyl-CoA => Acetyl-CoA. 2 Acetyl-CoA <=> CoA + Acetoacetyl-CoA (R00238, EC 2.3.1.16, 2.3.1.9). Catalysed by acetyl-CoA C-acetyltransferase: FORMA_02710; acetyl-CoA acyltransferase: FORMA_16970.
